One subsystem of EMBL GEMs Brachybacterium paraconglomeratum LC44, a genome-scale metabolic model of Brachybacterium paraconglomeratum LC44: 6 reactions and 9 genes.
The model file names no subsystems; reactions are grouped by the subsystem or pathway that their identifiers have in BiGG, VMH, KEGG or MetaCyc, so a group may be only a fragment of its pathway.

1. Aldehyde dehydrogenase  formaldehyde  NAD, EC 1.2.1.46
   Formaldehyde + H2O + Nicotinamide adenine dinucleotide -> Formate + 2 H+ + Nicotinamide adenine dinucleotide - reduced  (cytosol)
   Genes: WP_010550134.1 or WP_010550708.1 or WP_010552243.1

2. BMNMSHS
   Mycothiol (reduced) + Bimane -> 2 H+ + Bimane conjugated mycothiol (mtb)  (cytosol)

3. Cys-1D-myo-inositol 2-deoxy-D-glucopyranoside synthase
   ATP + L-Cysteine + 1D-myo-inositol 2-deoxy-D-glucopyranoside -> AMP + 2 H+ + Diphosphate + Cys-1D-myo-inositol 2-deoxy-D-glucopyranoside  (cytosol)
   Genes: WP_029360781.1

4. CYTBD2
   2 H+ [cytosol] + Menaquinol 8 [cytosol] + 0.5 O2 [cytosol] -> H2O [cytosol] + Menaquinone 8 [cytosol] + 2 H+ [extracellular space]
   Genes: WP_010552227.1 and WP_010552228.1 and WP_010552229.1 and WP_029360980.1

5. MYCTR
   Nicotinamide adenine dinucleotide phosphate + 2 Mycothiol (reduced) <-> H+ + Nicotinamide adenine dinucleotide phosphate - reduced + Mycothiol (oxidized - dimer)  (cytosol)
   Genes: WP_010551250.1

6. MYCTR2
   Oxidized glutathione + 2 Mycothiol (reduced) <-> 2 Reduced glutathione + Mycothiol (oxidized - dimer)  (cytosol)
   Genes: WP_010551250.1

Genes: WP_010550134.1, WP_010550708.1, WP_010552243.1, WP_029360781.1, WP_010552227.1, WP_010552228.1, WP_010552229.1, WP_029360980.1, WP_010551250.1

Subsystem: Redox Metabolism